De Novo Triacylglycerol Biosynthesis TG(a-21:0/i-12:0/10:0) (SMP0038387, PW039291)

Organism: Homo sapiens
Category: Metabolite Pathway / Metabolic

Summary:
A triglyceride (TG, triacylglycerol, TAG, or triacylglyceride) is an ester derived from glycerol and three fatty acids. Triglycerides are the main constituents of body fat in humans and other animals, as well as vegetable fat. They are also present in the blood to enable the bidirectional transference of adipose fat and blood glucose from the liver, and are a major component of human skin oils. (Wikipedia) De novo biosynthesis of triglycerides is also known as the phosphatidic acid pathway, and it is mainly associated with the liver and adipose tissue. All membrane-localized enzymes are coloured dark green in the image. First, dihydroxyacetone phosphate (or glycerone phosphate) from glycolysis is used by the cytosolic enzyme glycerol-3-phosphate dehydrogenase [NAD(+)] to synthesize sn-glycerol 3-phosphate. Second, the mitochondrial outer membrane enzyme glycerol-3-phosphate acyltransferase esterifies an acyl-group to the sn-1 position of sn-glycerol 3-phosphate to form 1-acyl-sn-glycerol 3-phosphate (lysophosphatidic acid or LPA). The next three steps are localized to the endoplasmic reticulum membrane. The enzyme 1-acyl-sn-glycerol-3-phosphate acyltransferase converts LPA into phosphatidic acid (1,2-diacyl-sn-glycerol 3-phosphate) by esterifying an acyl-group to the sn-2 position of the glycerol backbone. Next, magnesium-dependent phosphatidate phosphatase catalyzes the conversion of phosphatidic acid into diacylglycerol. Last, the enzyme diacylglycerol O-acyltransferase synthesizes triacylglycerol from diacylglycerol and a fatty acyl-CoA.

Proteins:
Glycerol-3-phosphate acyltransferase 1, mitochondrial (GPAM, Q9HCL2); Glycerol-3-phosphate dehydrogenase [NAD(+)], cytoplasmic (GPD1, P21695); 1-acyl-sn-glycerol-3-phosphate acyltransferase alpha (AGPAT1, Q99943); Diacylglycerol O-acyltransferase 1 (DGAT1, O75907); Phosphatidate phosphatase LPIN1 (LPIN1, Q14693)

Metabolites:
Anteisoheneicosanoyl-CoA; Coenzyme A; DG(a-21:0/i-12:0/0:0); Decanoyl-CoA; Dihydroxyacetone phosphate; Glycerol 3-phosphate; Hydrogen Ion; Isododecanoyl-CoA; LPA(a-21:0/0:0); NAD; NADH; PA(a-21:0/i-12:0); Phosphate; TG(a-21:0/i-12:0/10:0); Water

Reactions:
1. NADH + Dihydroxyacetone phosphate + Hydrogen Ion => NAD + Glycerol 3-phosphate; catalysed by Glycerol-3-phosphate dehydrogenase [NAD(+)], cytoplasmic (GPD1)
2. Anteisoheneicosanoyl-CoA + Glycerol 3-phosphate => Coenzyme A + LPA(a-21:0/0:0); catalysed by Glycerol-3-phosphate acyltransferase 1, mitochondrial (GPAM)
3. Isododecanoyl-CoA + LPA(a-21:0/0:0) => Coenzyme A + PA(a-21:0/i-12:0); catalysed by 1-acyl-sn-glycerol-3-phosphate acyltransferase alpha (AGPAT1)
4. Water + PA(a-21:0/i-12:0) => DG(a-21:0/i-12:0/0:0) + Phosphate; catalysed by Phosphatidate phosphatase LPIN1 (LPIN1)
5. DG(a-21:0/i-12:0/0:0) + Decanoyl-CoA => Coenzyme A + TG(a-21:0/i-12:0/10:0); catalysed by Diacylglycerol O-acyltransferase 1 (DGAT1)

Linked pathways:
Glycolysis via Dihydroxyacetone phosphate

References:
PMID 18238778, PMID 21873652, PMID 16214399, PMID 8944226, PMID 24549054, PMID 7772607, PMID 14702039, PMID 17974005